Thiamine metabolism in an organism or community that the file does not name
Subsystem of SRR9205896.asm1 (Gibbons-Lab/2021_microbiome_course_data), a genome-scale metabolic model of an organism or community that the file does not name. It holds 5 reactions and 3 genes.
The model file names no subsystems; reactions are grouped by the subsystem or pathway that their identifiers have in BiGG, VMH, KEGG or MetaCyc, so a group may be only a fragment of its pathway.

reaction | equation | compartment | EC | gene rule | PMID
4 amino 5 hydroxymethyl 2 methylpyrimidine synthetase | 5-amino-1-(5-phospho-D-ribosyl)imidazole + 2 H+ => 4-Amino-5-hydroxymethyl-2-methylpyrimidine + Glycolaldehyde + Phosphate | cytosol | - | k141_70_160 | -
Thiamin phosphatase | H2O + Thiamin monophosphate => Phosphate + Thiamin | cytosol | 3.1.3.2 | - | -
Thiamine diphosphokinase | ATP + Thiamin => AMP + H+ + Thiamine diphosphate | cytosol | 2.7.6.2 | k141_91_12 | -
Thiaminase | H2O + Thiamin => 4-Amino-5-hydroxymethyl-2-methylpyrimidine + 4-Methyl-5-(2-hydroxyethyl)-thiazole + H+ | cytosol | 3.5.99.2 | - | -
Thiazole synthesis from xylulose | L-Cysteine + 1-deoxy-D-xylulose + Oxidized ferredoxin + L-Tyrosine => 4-Hydroxy-benzyl alcohol + 4-Methyl-5-(2-hydroxyethyl)-thiazole + CO2 + Reduced ferredoxin + H2O + 2 H+ + Ammonium + Pyruvate | cytosol | - | k141_70_159 | -

Genes: k141_70_160, k141_70_159, k141_91_12